ecModel (SysBioChalmers/EnzymeConstrained_humanModels): genome-scale metabolic model of Homo sapiens
File ecModel.mat in the GitHub repository SysBioChalmers/EnzymeConstrained_humanModels.
Automatically generated model for HS-578T

The model has 22236 reactions, 10041 metabolites and 2158 genes. Metabolites by compartment: cytosol 3260, extracellular 2681, mitochondria 1211, endoplasmic reticulum 776, boundary 654, peroxisome 562, lysosome 418, Golgi apparatus 323, nucleus 155, inner mitochondria 1.

Subsystems (reactions, genes):
- Transport reactions: 3258, 332
- Reactions with no subsystem: 1941, 1941
- Exchange/demand reactions: 1395, 9
- Fatty acid oxidation: 1014, 56
- Leukotriene metabolism: 938, 120
- Estrogen metabolism: 839, 33
- Arachidonic acid metabolism: 477, 57
- Fatty acid activation (cytosolic): 470, 4
- Carnitine shuttle (cytosolic): 440, 3
- Fatty acid activation (endoplasmic reticular): 438, 4
- Nucleotide metabolism: 428, 141
- Carnitine shuttle (mitochondrial): 425, 6
- Purine metabolism: 416, 91
- Isolated: 380, 370
- Glycerophospholipid metabolism: 344, 79
- Metabolism of xenobiotics by cytochrome P450: 335, 37
- Inositol phosphate metabolism: 325, 82
- Carnitine shuttle (endoplasmic reticular): 311, 7
- Beta oxidation of even-chain fatty acids (mitochondrial): 311, 12
- Vitamin E metabolism: 306, 27
- Glycerolipid metabolism: 300, 41
- Pyrimidine metabolism: 295, 58
- Phenylalanine, tyrosine and tryptophan biosynthesis: 235, 54
- Keratan sulfate biosynthesis: 225, 15
- Prostaglandin biosynthesis: 214, 27
- Sphingolipid metabolism: 209, 97
- N-glycan metabolism: 206, 62
- Lysine metabolism: 188, 51
- Acyl-CoA hydrolysis: 182, 4
- Omega-3 fatty acid metabolism: 173, 36
- Keratan sulfate degradation: 173, 13
- Bile acid biosynthesis: 151, 55
- Arginine and proline metabolism: 137, 35
- Retinol metabolism: 137, 33
- Tricarboxylic acid cycle and glyoxylate/dicarboxylate metabolism: 134, 38
- Glycosphingolipid metabolism: 129, 53
- Formation and hydrolysis of cholesterol esters: 126, 2
- Protein modification: 122, 122
- Acylglycerides metabolism: 122, 27
- Chondroitin / heparan sulfate biosynthesis: 120, 31
- Miscellaneous: 120, 39
- Folate metabolism: 117, 20
- Chondroitin sulfate degradation: 109, 14
- Glycolysis / Gluconeogenesis: 106, 46
- Fatty acid biosynthesis: 104, 16
- Omega-6 fatty acid metabolism: 103, 31
- Histidine metabolism: 97, 30
- Fatty acid biosynthesis (unsaturated): 96, 10
- Pentose phosphate pathway: 88, 23
- Glycine, serine and threonine metabolism: 87, 29
- Eicosanoid metabolism: 86, 16
- Valine, leucine, and isoleucine metabolism: 86, 37
- Pyruvate metabolism: 84, 30
- Steroid metabolism: 79, 38
- Cysteine and methionine metabolism: 77, 31
- Nicotinate and nicotinamide metabolism: 74, 32
- Protein degradation: 70, 14
- Propanoate metabolism: 70, 33
- Oxidative phosphorylation: 69, 104
- Cholesterol metabolism: 65, 25
- Drug metabolism: 62, 19
- Glutathione metabolism: 62, 24
- Beta oxidation of even-chain fatty acids (peroxisomal): 61, 8
- Fatty acid elongation (even-chain): 60, 10
- Beta oxidation of odd-chain fatty acids (mitochondrial): 59, 11
- Androgen metabolism: 58, 15
- Beta oxidation of unsaturated fatty acids (n-9) (peroxisomal): 55, 9
- Glycosphingolipid biosynthesis-ganglio series: 53, 15
- Ether lipid metabolism: 53, 26
- Tyrosine metabolism: 52, 16
- Glycosylphosphatidylinositol (GPI)-anchor biosynthesis: 49, 24
- Galactose metabolism: 49, 20
- Pantothenate and CoA biosynthesis: 49, 12
- Beta oxidation of poly-unsaturated fatty acids (mitochondrial): 47, 11
- Fatty acid biosynthesis (even-chain): 46, 5
- Cholesterol biosynthesis 1 (Bloch pathway): 46, 20
- Vitamin D metabolism: 45, 4
- Metabolism of other amino acids: 44, 18
- Fructose and mannose metabolism: 43, 20
- Beta oxidation of unsaturated fatty acids (n-9) (mitochondrial): 43, 13
- Beta oxidation of di-unsaturated fatty acids (n-6) (mitochondrial): 41, 15
- Alanine, aspartate and glutamate metabolism: 40, 22
- Biopterin metabolism: 39, 6
- Amino sugar and nucleotide sugar metabolism: 38, 23
- Starch and sucrose metabolism: 38, 16
- O-glycan metabolism: 38, 20
- Fatty acid desaturation (even-chain): 38, 5
- Fatty acid elongation (odd-chain): 36, 10
- Beta oxidation of unsaturated fatty acids (n-7) (mitochondrial): 36, 13
- Glycosphingolipid biosynthesis-lacto and neolacto series: 34, 14
- Linoleate metabolism: 34, 10
- Beta oxidation of phytanic acid (peroxisomal): 34, 17
- Heparan sulfate degradation: 32, 11
- Pool reactions: 30, 11
- Cholesterol biosynthesis 3 (Kandustch-Russell pathway): 30, 9
- Fatty acid biosynthesis (odd-chain): 29, 1
- Beta oxidation of di-unsaturated fatty acids (n-6) (peroxisomal): 29, 11
- Pentose and glucuronate interconversions: 27, 12
- Butanoate metabolism: 26, 15
- Porphyrin metabolism: 26, 16
- C5-branched dibasic acid metabolism: 24, 3
- Carnitine shuttle (peroxisomal): 22, 7
- Aminoacyl-tRNA biosynthesis: 20, 20
- Serotonin and melatonin biosynthesis: 18, 12
- Phosphatidylinositol phosphate metabolism: 18, 12
- Terpenoid backbone biosynthesis: 17, 12
- Glycosphingolipid biosynthesis-globo series: 16, 13
- Vitamin B12 metabolism: 15, 2
- Beta-alanine metabolism: 15, 9
- Vitamin B6 metabolism: 15, 7
- Tryptophan metabolism: 14, 13
- Beta oxidation of branched-chain fatty acids (mitochondrial): 13, 9
- Biotin metabolism: 12, 2
- Nitrogen metabolism: 12, 5
- Beta oxidation of unsaturated fatty acids (n-7) (peroxisomal): 12, 9
- Blood group biosynthesis: 12, 8
- Bile acid recycling: 11, 7
- ROS detoxification: 10, 5
- Artificial reactions: 9, 0
- Ubiquinone synthesis: 9, 3
- Sulfur metabolism: 9, 5
- Ascorbate and aldarate metabolism: 8, 6
- Vitamin A metabolism: 8, 4
- Riboflavin metabolism: 8, 7
- Fatty acid desaturation (odd-chain): 6, 2
- Heme degradation: 5, 2
- Lipoic acid metabolism: 5, 3
- Thiamine metabolism: 5, 3
- Protein assembly: 4, 1
- Cholesterol biosynthesis 2: 4, 3
- Urea cycle: 3, 1
- Heme synthesis: 2, 2
- Phenylalanine metabolism: 2, 1
- R group synthesis: 1, 0
- Beta oxidation of odd-chain fatty acids (peroxisomal): 1, 0
- Glucocorticoid biosynthesis: 1, 1
- Triacylglycerol synthesis: 1, 1
- Vitamin B2 metabolism: 1, 1
- CoA synthesis: 1, 1

Biomass reaction biomass_components: alanine [cytosol] + arginine [cytosol] + asparagine [cytosol] + aspartate [cytosol] + cholesterol [cytosol] + cholesterol-ester pool [endoplasmic reticulum] + CL pool [cytosol] + cysteine [cytosol] + DNA [nucleus] + DNA-5-methylcytosine [nucleus] + glutamate [cytosol] + glutamine [cytosol] + glycine [cytosol] + histidine [cytosol] + isoleucine [cytosol] + leucine [cytosol] + lipid droplet [cytosol] + lysine [cytosol] + methionine [cytosol] + phenylalanine [cytosol] + phosphatidate-LD-TAG pool [cytosol] + PI pool [cytosol] + proline [cytosol] + RNA [cytosol] + serine [cytosol] + SM pool [cytosol] + threonine [cytosol] + tryptophan [cytosol] + tyrosine [cytosol] + valine [cytosol] + glycogen [cytosol] + cofactors and vitamins [cytosol] => biomass [cytosol]

Biomass reaction biomass_HepG2: 150 ATP [cytosol] + 0.04 cholesterol [cytosol] + 0.09 DNA [nucleus] + 150 H2O [cytosol] + 0.11 RNA [cytosol] + 0.02 glycogen [cytosol] + 0.05 fatty acid pool [cytosol] + 0.01 heparan sulfate [cytosol] + 0.557 metabolite pool [cytosol] + 0.12 phosphatidyl pool [cytosol] + 4.71 protein pool [cytosol] => 150 ADP [cytosol] + 150 Pi [cytosol] + biomass [cytosol]